One subsystem of blankName (saracardoso/Metabolic_Models), a genome-scale metabolic model of Homo sapiens: 30 reactions and 32 genes.

1. MAR08545, EC 1.13.11.-
   arachidonate + O2 → 12(R)-HPETE  (cytosol)
   Genes: ALOX12B

2. MAR08546
   (13E)-11alpha-hydroxy-9,15-dioxoprost-13-enoate + H+ + NADPH ⇌ NADP+ + prostaglandin E1  (cytosol)
   Genes: DHRS4 or CBR1 or CBR3

3. MAR08547
   H2O + leukotriene C4 → glycine + leukotriene F4  (cytosol) Closed in the default model.

4. MAR08549
   H2O + leukotriene F4 ⇌ glutamate + leukotriene E4  (cytosol)

5. MAR08550, EC 4.4.1.20
   GSH + leukotriene A4 → leukotriene C4  (endoplasmic reticulum)
   Genes: LTC4S

6. MAR08548, EC 2.3.2.2
   H2O + leukotriene C4 ⇌ glutamate + LTD4  (endoplasmic reticulum)
   Genes: GGT5 or GGT1 or GGTLC2 or GGT7 or GGT2P or GGTLC1 or GGT6

7. MAR08552
   H2O + LTD4 → glycine + leukotriene E4  (cytosol) Closed in the default model.

8. MAR08554, EC 1.14.14.1
   arachidonate + H+ + NADPH + O2 → 12-hydroxy-arachidonate + H2O + NADP+  (endoplasmic reticulum)
   Genes: CYP2F1

9. MAR08555, EC 1.14.14.1
   arachidonate + H+ + NADPH + O2 → 18-hydroxy-arachidonate + H2O + NADP+  (endoplasmic reticulum)
   Genes: CYP4F8

10. MAR08556, EC 1.14.14.1
   arachidonate + H+ + NADPH + O2 → 10-HETE + H2O + NADP+  (endoplasmic reticulum)
   Genes: CYP4F12

11. MAR08557, EC 1.14.99.1
   arachidonate + H+ + NADPH + 2 O2 → H2O + NADP+ + prostaglandin H2  (cytosol)
   Genes: PTGS2 or PTGS1 Closed in the default model.

12. MAR08558, EC 1.14.99.1
   arachidonate + H+ + NADPH + 2 O2 → H2O + NADP+ + prostaglandin H2  (endoplasmic reticulum)
   Genes: PTGS2 or PTGS1 Closed in the default model.

13. MAR08560, EC 5.3.99.3
   prostaglandin E2 ⇌ prostaglandin H2  (endoplasmic reticulum)
   Genes: PTGES3 or PTGES2 or PTGES

14. MAR08559, EC 5.3.99.2
   prostaglandin D2 → prostaglandin H2  (endoplasmic reticulum)
   Genes: PTGDS or HPGDS Closed in the default model.

15. MAR08561
   20-OH-LTB4 + O2 → 20-COOH-LTB4 + H+ + H2O  (endoplasmic reticulum) Closed in the default model.

16. Cytochrome P450 Leukotriene B4
   20-OH-LTB4 + NADPH + 1.5 O2 → 20-COOH-LTB4 + 2 H2O + NADP+  (endoplasmic reticulum)
   Evidence: PMID 11160764, 2172735, 3001504 Closed in the default model.

17. RE2078M
   prostaglandin E2 → H2O + prostaglandin A2  (mitochondria)
   Evidence: PMID 10200320, 234423 Closed in the default model.

18. Long-Chain-Fatty-Acid- Coenzyme A Ligase, EC 6.2.1.3
   6,7-dihydro-5-oxo-12-epi-LTB4 + ATP + CoA ⇌ 5-oxo-12(R)-hydroxy-eicosa-(8E,10E,14Z)-trienoyl-CoA + AMP + PPi  (mitochondria)
   Genes: ACSL4 or ACSL3 or ACSL1 or ACSL6 or ACSL5
   Evidence: PMID 9784915

19. Long-Chain-Fatty-Acid- Coenzyme A Ligase, EC 6.2.1.3
   6,7-dihydro-5-oxo-12-epi-LTB4 + ATP + CoA ⇌ 5-oxo-12(R)-hydroxy-eicosa-(8E,10E,14Z)-trienoyl-CoA + AMP + PPi  (endoplasmic reticulum)
   Genes: ACSL4 or ACSL3 or SLC27A2 or ACSL1 or ACSL6 or ACSL5
   Evidence: PMID 9784915

20. Long-Chain-Fatty-Acid- Coenzyme A Ligase, EC 6.2.1.3
   6,7-dihydro-5-oxo-12-epi-LTB4 + ATP + CoA ⇌ 5-oxo-12(R)-hydroxy-eicosa-(8E,10E,14Z)-trienoyl-CoA + AMP + PPi  (peroxisome)
   Genes: ACSL4 or ACSL3 or SLC27A2 or ACSL1 or ACSL6 or ACSL5
   Evidence: PMID 9784915

21. RE3421R
   prostaglandin J2 → delta-12-prostaglandin J2  (endoplasmic reticulum)
   Evidence: PMID 11786541, 8521498 Closed in the default model.

22. Leukotriene-B4 20-Monooxygenase, EC 1.14.13.30
   10,11-dihydro-12-epi-LTB4 + H+ + NADPH + O2 → 20-OH-10,11-dihydro-LTB4 + H2O + NADP+  (cytosol)
   Evidence: PMID 8244977, 9862787 Closed in the default model.

23. Leukotriene-B4 20-Monooxygenase, EC 1.14.13.30
   H+ + NADPH + O2 + 10,11-dihydro-12-epi-LTB4 → 20-OH-10,11-dihydro-LTB4 + H2O + NADP+  (endoplasmic reticulum)
   Genes: CYP4F22 or CYP4F2 or CYP4F3
   Evidence: PMID 8244977, 9862787

24. Long-Chain-Fatty-Acid- Coenzyme A Ligase, EC 6.2.1.3
   10,11-dihydro-12-epi-LTB4 + ATP + CoA ⇌ 10,11-dihydro-LTB4-CoA + AMP + PPi  (mitochondria)
   Genes: ACSL4 or ACSL3 or ACSL1 or ACSL6 or ACSL5
   Evidence: PMID 9784915

25. Long-Chain-Fatty-Acid- Coenzyme A Ligase, EC 6.2.1.3
   ATP + CoA + 10,11-dihydro-12-epi-LTB4 ⇌ 10,11-dihydro-LTB4-CoA + AMP + PPi  (endoplasmic reticulum)
   Genes: ACSL4 or ACSL3 or SLC27A2 or ACSL1 or ACSL6 or ACSL5
   Evidence: PMID 9784915

26. Long-Chain-Fatty-Acid- Coenzyme A Ligase, EC 6.2.1.3
   10,11-dihydro-12-epi-LTB4 + ATP + CoA ⇌ 10,11-dihydro-LTB4-CoA + AMP + PPi  (peroxisome)
   Genes: ACSL4 or ACSL3 or SLC27A2 or ACSL1 or ACSL6 or ACSL5
   Evidence: PMID 9784915

27. RE3452C
   3 arachidonate + 5 H+ + 5 O2- → 3 12-peroxy-(5Z,8Z,10E,14Z)-eicosatetraenoate + 4 H2O  (cytosol)
   Evidence: PMID 2123555

28. RE3490C, EC 3.1.2.2
   15(S)-HPETE → 15(S)-HEPE + H2O  (cytosol)
   Evidence: PMID 11034610 Closed in the default model.

29. Formation of 15-Keto-Prostaglandin F2A, EC 1.1.1.141, 1.1.1.196
   NAD+ + prostaglandin F2alpha ⇌ H+ + NADH + 15-Keto-Prostaglandin F2A  (cytosol)
   Genes: HPGD
   Evidence: PMID 21962087

30. Formation of Thromboxane B2
   H2O + thromboxane A2 → thromboxane B2  (cytosol)
   Evidence: PMID 21962087 Closed in the default model.

Subsystem: Eicosanoid metabolism